A KEGG organism pathway
Organism: Microbulbifer sp. CNSA002 (Prokaryotes > Bacteria > other Gammaproteobacteria > Microbulbifer)
Derived from the reference map by orthology, which does not show that the pathway is active here.
Only part of this genome's gene assignments is listed here.

Reactions
Homogentisate => 4-Maleylacetoacetate. Homogentisate + Oxygen <=> 4-Maleylacetoacetate (R02519, EC 1.13.11.5). Catalysed by homogentisate 1,2-dioxygenase: ACG1BZ_08615.
4-Maleylacetoacetate <=> 4-Fumarylacetoacetate (R03181, EC 5.2.1.2). Catalysed by maleylacetoacetate isomerase: maiA (ACG1BZ_08610).
4-Fumarylacetoacetate => Fumarate + Acetoacetate. Acetoacetate + Fumarate <=> 4-Fumarylacetoacetate + H2O (R01364, EC 3.7.1.2). Catalysed by fumarylacetoacetate (FAA) hydrolase: ACG1BZ_00620.
Acrylamide => Acrylic acid. Acrylic acid + Ammonia <=> Acrylamide + H2O (R05551, EC 3.5.1.4). Catalysed by amidase: ACG1BZ_04025.
2-Phenylacetamide => Phenylacetic acid. 2-Phenylacetamide + H2O <=> Phenylacetic acid + Ammonia (R02540, EC 3.5.1.4). Catalysed by amidase: ACG1BZ_04025.

The pathway described above: Styrene degradation - Microbulbifer sp. CNSA002
KEGG pathway mcns00643
Class: Metabolism > Xenobiotics biodegradation and metabolism
